Histidine metabolism in Lactiplantibacillus plantarum
Subsystem of Lactobacillus plantarum strain CIF17AN2 (Tjmoutinho/Lactobacillus), a genome-scale metabolic model of Lactiplantibacillus plantarum. It holds 14 reactions and 14 genes.
The model file names no subsystems; reactions are grouped by the subsystem or pathway that their identifiers have in BiGG, VMH, KEGG or MetaCyc, so a group may be only a fragment of its pathway.

1. 5-Amino-2-oxopentanoate:2-oxoglutarate aminotransferase (rxn02320_c), EC 2.6.1.9
   2-Oxoglutarate + L-histidinol-phosphate <-> L-Glutamate + imidazole acetol-phosphate  (cytosol)
   Genes: 1590_._344_._peg_._2695

2. N-Formimino-L-glutamate formiminohydrolase (rxn01639_c), EC 3.5.3.8
   L-Glutamate + Formamide -> H2O + N-Formimino-L-glutamate  (cytosol)
   Genes: 1590_._344_._peg_._789

3. 5-Formiminotetrahydrofolate:L-glutamate N-formiminotransferase (rxn01641_c), EC 2.1.2.5
   L-Glutamate + 5-Formiminotetrahydrofolate <-> Tetrahydrofolate + N-Formimino-L-glutamate  (cytosol)
   Genes: 1590_._344_._peg_._966

4. 1-(5-phospho-D-ribosyl)-ATP:diphosphate phospho-alpha-D-ribosyl-transferase (rxn00789_c), EC 2.4.2.17
   ATP + PRPP -> PPi + H+ + Phosphoribosyl-ATP  (cytosol)
   Genes: 1590_._344_._peg_._2686

5. Phosphoribosyl-ATP pyrophosphohydrolase (rxn02834_c), EC 3.6.1.31
   H2O + Phosphoribosyl-ATP -> PPi + 2 H+ + Phosphoribosyl-AMP  (cytosol)
   Genes: 1590_._344_._peg_._2693 and 1590_._344_._peg_._2694

6. 1-(5-phospho-D-ribosyl)-AMP 1,6-hydrolase (rxn02835_c), EC 3.5.4.19
   H2O + Phosphoribosyl-AMP <-> phosphoribosylformiminoaicar-phosphate  (cytosol)
   Genes: 1590_._344_._peg_._2693 and 1590_._344_._peg_._2694

7. N-(5'-Phospho-D-ribosylformimino)-5-amino-1- (5''-phospho-D-ribosyl)-4-imidazolecarboxamide ketol-isomerase (rxn03175_c), EC 5.3.1.16
   H+ + phosphoribosylformiminoaicar-phosphate <-> phosphoribulosylformimino-AICAR-phosphate  (cytosol)
   Genes: 1590_._344_._peg_._2691

8. Imidazole-glycerol-3-phosphate synthase (rxn03135_c), EC 2.4.2.-, 4.1.3.-, 4.3.2.10
   L-Glutamine + phosphoribulosylformimino-AICAR-phosphate -> L-Glutamate + 2 H+ + D-erythro-imidazol-glycerol-phosphate + AICAR  (cytosol)
   Genes: 1590_._344_._peg_._2692

9. D-erythro-1-(Imidazol-4-yl)glycerol 3-phosphate hydro-lyase (rxn02473_c), EC 4.2.1.19
   D-erythro-imidazol-glycerol-phosphate -> H2O + imidazole acetol-phosphate  (cytosol)
   Genes: 1590_._344_._peg_._2689 or 1590_._344_._peg_._413

10. L-Histidinol-phosphate phosphohydrolase (rxn02160_c), EC 3.1.3.15
   H2O + L-histidinol-phosphate -> Phosphate + L-Histidinol  (cytosol)
   Genes: 1590_._344_._peg_._2685

11. L-Histidinol:NAD+ oxidoreductase (rxn02159_c), EC 1.1.1.23
   NAD + L-Histidinol <-> NADH + H+ + L-Histidinal  (cytosol)
   Genes: 1590_._344_._peg_._2688 or 1590_._344_._peg_._2688

12. L-Histidinal:NAD+ oxidoreductase (rxn00863_c), EC 1.1.1.23
   H2O + NAD + L-Histidinal -> NADH + 2 H+ + L-Histidine  (cytosol)
   Genes: 1590_._344_._peg_._2688 or 1590_._344_._peg_._2688

13. beta-Alanyl-N(pai)-methyl-L-histidine hydrolase (rxn02353_c), EC 3.4.13.20, 3.4.13.5
   H2O + Anserine <-> beta-Alanine + 1-Methylhistidine  (cytosol)
   Genes: 1590_._344_._peg_._2525

14. N-Formyl-L-aspartate amidohydrolase (rxn00376_c), EC 3.5.1.15, 3.5.1.8
   H2O + N-Formyl-L-aspartate <-> L-Aspartate + Formate  (cytosol)
   Genes: 1590_._344_._peg_._869